Valine, leucine, and isoleucine metabolism in an organism or community that the file does not name
Subsystem of NT5008 (franciscozorrilla/melanie_screen_GEMs), a genome-scale metabolic model of an organism or community that the file does not name. It holds 19 reactions and 14 genes.
The model file names no subsystems; reactions are grouped by the subsystem or pathway that their identifiers have in BiGG, VMH, KEGG or MetaCyc, so a group may be only a fragment of its pathway.

- H2O + (S)-3-Hydroxyisobutyryl-CoA -> CoA + H+ + 3-Hydroxy-2-methylpropanoate in the cytosol. 3-hydroxyisobutyryl-CoA hydrolase (EC 3.1.2.4), no gene assigned.
- NAD+ + 3-Hydroxy-2-methylpropanoate -> H+ + NADH + (S)-Methylmalonate semialdehyde in the cytosol. 3-hydroxyisobutyrate dehydrogenase (EC 1.1.1.35), encoded by NZ_AAXG02000013_1_109.
- H+ + 2 Pyruvate -> (S)-2-Acetolactate + CO2 in the cytosol. Acetolactate synthase (EC 2.2.1.6), encoded by NZ_AAXG02000001_1_110 or NZ_AAXG02000001_1_111 or NZ_AAXG02000055_1_26 or (NZ_AAXG02000001_1_110 and NZ_AAXG02000001_1_111) or (NZ_AAXG02000001_1_111 and NZ_AAXG02000055_1_26).
- (R)-2,3-Dihydroxy-3-methylbutanoate + NADP+ <-> (S)-2-Acetolactate + H+ + NADPH in the cytosol. Ketol-acid reductoisomerase (2,3-dihydroxy-3-methylbutanoate) (EC 1.1.1.86), encoded by NZ_AAXG02000001_1_109.
- O2 + 2 Isobutyryl-CoA -> 2 H2O + 2 2-Methylprop-2-enoyl-CoA in the cytosol. Acyl CoA dehydrogenase  isobutyryl CoA (EC 1.3.99.2), no gene assigned.
- (R)-2,3-Dihydroxy-3-methylbutanoate -> 3-Methyl-2-oxobutanoate + H2O in the cytosol. Dihydroxy-acid dehydratase (2,3-dihydroxy-3-methylbutanoate) (EC 4.2.1.9), encoded by NZ_AAXG02000001_1_105.
- 3-Methyl-2-oxobutanoate + Acetyl-CoA + H2O -> 3-Carboxy-3-hydroxy-4-methylpentanoate + CoA + H+ in the cytosol. 2-isopropylmalate synthase (EC 2.3.3.13), encoded by NZ_AAXG02000032_1_274.
- 2-Isopropylmaleate + H2O <-> 3-Carboxy-3-hydroxy-4-methylpentanoate in the cytosol. 2-isopropylmalate hydratase (EC 4.2.1.33), encoded by NZ_AAXG02000013_1_114 or (NZ_AAXG02000012_1_113 and NZ_AAXG02000012_1_114) or (NZ_AAXG02000013_1_113 and NZ_AAXG02000013_1_114).
- 2-Oxoglutarate + L-Valine <-> 3-Methyl-2-oxobutanoate + L-Glutamate in the cytosol. Valine transaminase (EC 2.6.1.6), encoded by NZ_AAXG02000029_1_19.
- 2-Oxoglutarate + L-Isoleucine <-> (S)-3-Methyl-2-oxopentanoate + L-Glutamate in the cytosol. Isoleucine transaminase (EC 2.6.1.42), encoded by NZ_AAXG02000029_1_19.
- 2-Oxoglutarate + L-Leucine <-> 4-Methyl-2-oxopentanoate + L-Glutamate in the cytosol. Leucine transaminase (EC 2.6.1.67), encoded by NZ_AAXG02000029_1_19.
- H2O + L-Leucine + NAD+ <-> 4-Methyl-2-oxopentanoate + H+ + NADH + Ammonium in the cytosol. L leucine dehydrogenase (EC 1.4.1.9), no gene assigned.
- 3-Carboxy-2-hydroxy-4-methylpentanoate + NAD+ -> 3-Carboxy-4-methyl-2-oxopentanoate + H+ + NADH in the cytosol. 3-isopropylmalate dehydrogenase (EC 1.1.1.85), encoded by NZ_AAXG02000012_1_112.
- 3-Carboxy-4-methyl-2-oxopentanoate + H+ -> 4-Methyl-2-oxopentanoate + CO2 in the cytosol. 2-Oxo-4-methyl-3-carboxypentanoate decarboxylation (EC 1.1.1.85), spontaneous (no gene).
- 3-Carboxy-2-hydroxy-4-methylpentanoate <-> 2-Isopropylmaleate + H2O in the cytosol. 3-isopropylmalate dehydratase (EC 4.2.1.33), encoded by NZ_AAXG02000013_1_114 or (NZ_AAXG02000012_1_113 and NZ_AAXG02000012_1_114) or (NZ_AAXG02000013_1_113 and NZ_AAXG02000013_1_114).
- L-Threonine -> 2-Oxobutanoate + Ammonium in the cytosol. L-threonine deaminase (EC 4.3.1.19), encoded by NZ_AAXG02000001_1_125.
- 2-Oxobutanoate + H+ + Pyruvate -> (S)-2-Aceto-2-hydroxybutanoate + CO2 in the cytosol. 2-aceto-2-hydroxybutanoate synthase (EC 2.2.1.6), encoded by NZ_AAXG02000001_1_110 or NZ_AAXG02000001_1_111 or NZ_AAXG02000055_1_26 or (NZ_AAXG02000001_1_110 and NZ_AAXG02000001_1_111) or (NZ_AAXG02000001_1_111 and NZ_AAXG02000055_1_26).
- (S)-2-Aceto-2-hydroxybutanoate + H+ + NADPH <-> (R)-2,3-Dihydroxy-3-methylpentanoate + NADP+ in the cytosol. Ketol-acid reductoisomerase (2-Acetolactate) (EC 1.1.1.86), encoded by NZ_AAXG02000001_1_109.
- (R)-2,3-Dihydroxy-3-methylpentanoate -> (S)-3-Methyl-2-oxopentanoate + H2O in the cytosol. Dihydroxy-acid dehydratase (2,3-dihydroxy-3-methylpentanoate) (EC 4.2.1.9), encoded by NZ_AAXG02000001_1_105.

Genes: NZ_AAXG02000001_1_110, NZ_AAXG02000001_1_111, NZ_AAXG02000055_1_26, NZ_AAXG02000001_1_105, NZ_AAXG02000013_1_109, NZ_AAXG02000029_1_19, NZ_AAXG02000012_1_112, NZ_AAXG02000013_1_114, NZ_AAXG02000012_1_113, NZ_AAXG02000012_1_114, NZ_AAXG02000013_1_113, NZ_AAXG02000032_1_274, NZ_AAXG02000001_1_109, NZ_AAXG02000001_1_125